Metabolic pathways - Paraclostridium sordellii (part 5 of 5)
KEGG pathway psor01100
Organism: Paraclostridium sordellii (Prokaryotes > Bacteria > Clostridia > Paraclostridium)
Derived from the reference map by orthology, which does not show that the pathway is active here.
Only part of this genome's gene assignments is listed here.

## Further reactions
* S-(Hydroxymethyl)glutathione <=> S-Formylglutathione. S-(Hydroxymethyl)glutathione + NAD+ <=> S-Formylglutathione + NADH + H+ (R06983, EC 1.1.1.284). Catalysed by S-(hydroxymethyl)glutathione dehydrogenase / alcohol dehydrogenase: RSJ16_09920.
* Trimethylamine <=> Betaine. Acetyl phosphate + Trimethylamine + Thioredoxin disulfide + H2O <=> Betaine + Orthophosphate + Thioredoxin (R07228, EC 1.21.4.4). Catalysed by glycine/sarcosine/betaine reductase complex component C subunit alpha: RSJ16_14075; glycine/sarcosine/betaine reductase complex component C subunit beta: RSJ16_14080; betaine reductase complex component B subunit alpha: RSJ16_11930; betaine reductase complex component B subunit beta: RSJ16_11925.
* Molybdoenzyme molybdenum cofactor <=> Cytidylyl molybdenum cofactor. Molybdoenzyme molybdenum cofactor + CTP <=> Cytidylyl molybdenum cofactor + Diphosphate (R11582, EC 2.7.7.76). Catalysed by molybdenum cofactor cytidylyltransferase: RSJ16_10935.
* Propanoate <=> Propanoyl phosphate. ATP + Propanoate <=> ADP + Propanoyl phosphate (R01353, EC 2.7.2.1). Catalysed by acetate kinase: RSJ16_14655.
* D-Galactosamine 6-phosphate <=> D-Tagatose 6-phosphate. D-Galactosamine 6-phosphate + H2O <=> D-Tagatose 6-phosphate + Ammonia (R08365, EC 3.5.99.-). Catalysed by D-galactosamine 6-phosphate deaminase/isomerase: RSJ16_06825.
* D-Tagatose 6-phosphate <=> D-Tagatose 1,6-bisphosphate. D-Tagatose 6-phosphate + ATP <=> D-Tagatose 1,6-bisphosphate + ADP (R03236, EC 2.7.1.11, 2.7.1.144). Catalysed by 6-phosphofructokinase 1: RSJ16_01710; tagatose 6-phosphate kinase: RSJ16_06835.
* D-Tagatose 1,6-bisphosphate <=> D-Glyceraldehyde 3-phosphate. D-Tagatose 1,6-bisphosphate <=> Glycerone phosphate + D-Glyceraldehyde 3-phosphate (R01069, EC 4.1.2.40). Catalysed by tagatose 1,6-diphosphate aldolase GatY/KbaY: kbaY (RSJ16_06830).
* D-Tagatose 6-phosphate <=> D-Tagatose 1,6-bisphosphate. CTP + D-Tagatose 6-phosphate <=> CDP + D-Tagatose 1,6-bisphosphate (R03237, EC 2.7.1.11). Catalysed by 6-phosphofructokinase 1: RSJ16_01710.
* D-Tagatose 6-phosphate <=> D-Tagatose 1,6-bisphosphate. UTP + D-Tagatose 6-phosphate <=> UDP + D-Tagatose 1,6-bisphosphate (R03238, EC 2.7.1.11). Catalysed by 6-phosphofructokinase 1: RSJ16_01710.
* D-Tagatose 6-phosphate <=> D-Tagatose 1,6-bisphosphate. ITP + D-Tagatose 6-phosphate <=> IDP + D-Tagatose 1,6-bisphosphate (R03239, EC 2.7.1.11). Catalysed by 6-phosphofructokinase 1: RSJ16_01710.
* Glycerone <=> Glycerol. Glycerol + NAD+ <=> Glycerone + NADH + H+ (R01034, EC 1.1.1.6). Catalysed by glycerol dehydrogenase: gldA (RSJ16_02420).
* 4-Aminobutyraldehyde <=> 4-Aminobutanoate. 4-Aminobutyraldehyde + NADP+ + H2O <=> 4-Aminobutanoate + NADPH + H+ (R01986, EC 1.2.1.3). Catalysed by aldehyde dehydrogenase (NAD+): RSJ16_04475.
* 4-Aminobutyraldehyde <=> 4-Aminobutanoate. 4-Aminobutyraldehyde + NAD+ + H2O <=> 4-Aminobutanoate + NADH + H+ (R02549, EC 1.2.1.3). Catalysed by aldehyde dehydrogenase (NAD+): RSJ16_04475.
* Putrescine <=> N-Acetylputrescine. Acetyl-CoA + Putrescine <=> CoA + N-Acetylputrescine (R01154, EC 2.3.1.57). Catalysed by diamine N-acetyltransferase: RSJ16_08210.
* 3,4-Dihydroxymandelaldehyde <=> 3,4-Dihydroxyphenylethyleneglycol. 3,4-Dihydroxyphenylethyleneglycol + NAD+ <=> 3,4-Dihydroxymandelaldehyde + NADH + H+ (R04880, EC 1.1.1.1). Catalysed by S-(hydroxymethyl)glutathione dehydrogenase / alcohol dehydrogenase: RSJ16_09920; acetaldehyde dehydrogenase / alcohol dehydrogenase: RSJ16_16125; alcohol dehydrogenase: RSJ16_11105.
* Creatinine <=> Creatine. Creatinine + H2O <=> Creatine (R01884, EC 3.5.2.10). Catalysed by creatinine amidohydrolase: RSJ16_06105, RSJ16_10650.
* Creatinine <=> N-Methylhydantoin. Creatinine + H2O <=> N-Methylhydantoin + Ammonia (R02922, EC 3.5.4.21). Catalysed by cytosine/creatinine deaminase: RSJ16_06110, RSJ16_10660.
* 3'-Phosphoadenylyl sulfate <=> Adenylyl sulfate. 3'-Phosphoadenylyl sulfate + H2O <=> Adenylyl sulfate + Orthophosphate (R00508, EC 3.1.3.7). Catalysed by bifunctional oligoribonuclease and PAP phosphatase NrnA: RSJ16_04320.
* Lactose <=> alpha-D-Glucose + D-Galactose. Lactose + H2O <=> alpha-D-Glucose + D-Galactose (R01678, EC 3.2.1.23). Catalysed by evolved beta-galactosidase subunit alpha: RSJ16_10275.
* Raffinose <=> Sucrose. Raffinose + H2O <=> D-Galactose + Sucrose (R01103, EC 3.2.1.22). Catalysed by alpha-galactosidase: RSJ16_05480.
* Melibiose <=> D-Glucose. Melibiose + H2O <=> D-Galactose + D-Glucose (R01101, EC 3.2.1.22). Catalysed by alpha-galactosidase: RSJ16_05480.
* D-Gal alpha 1->6D-Gal alpha 1->6D-Glucose <=> D-Galactose. D-Gal alpha 1->6D-Gal alpha 1->6D-Glucose + H2O <=> D-Galactose + Melibiose (R05549, EC 3.2.1.22). Catalysed by alpha-galactosidase: RSJ16_05480.
* Raffinose <=> Stachyose. Stachyose + H2O <=> Raffinose + D-Galactose (R03634, EC 3.2.1.22). Catalysed by alpha-galactosidase: RSJ16_05480.
* sn-Glycerol 3-phosphate <=> Glycerone phosphate. sn-Glycerol 3-phosphate + NAD+ <=> Glycerone phosphate + NADH + H+ (R00842, EC 1.1.1.94). Catalysed by glycerol-3-phosphate dehydrogenase (NAD(P)+): RSJ16_14895.
* sn-Glycerol 3-phosphate <=> Glycerone phosphate. sn-Glycerol 3-phosphate + NADP+ <=> Glycerone phosphate + NADPH + H+ (R00844, EC 1.1.1.94). Catalysed by glycerol-3-phosphate dehydrogenase (NAD(P)+): RSJ16_14895.
* sn-Glycerol 3-phosphate <=> Glycerol. ATP + Glycerol <=> ADP + sn-Glycerol 3-phosphate (R00847, EC 2.7.1.30). Catalysed by glycerol kinase: RSJ16_05510, RSJ16_13155.
* sn-Glycerol 3-phosphate <=> Glycerone phosphate. sn-Glycerol 3-phosphate + FAD <=> Glycerone phosphate + FADH2 (R00848, EC 1.1.5.3). Catalysed by glycerol-3-phosphate dehydrogenase: RSJ16_05515, RSJ16_08115.
* sn-Glycerol 3-phosphate <=> 1-Acyl-sn-glycerol 3-phosphate. Acyl phosphate + sn-Glycerol 3-phosphate <=> 1-Acyl-sn-glycerol 3-phosphate + Orthophosphate (R12241, EC 2.3.1.275). Catalysed by acyl phosphate:glycerol-3-phosphate acyltransferase: RSJ16_14900.
* 1,2-Diacyl-sn-glycerol <=> Phosphatidate. ATP + 1,2-Diacyl-sn-glycerol <=> ADP + Phosphatidate (R02240, EC 2.7.1.107). Catalysed by diacylglycerol kinase (ATP): RSJ16_03655; diacylglycerol kinase (ATP): RSJ16_06760.
* 1,2-Diacyl-sn-glycerol <=> 3-D-Glucosyl-1,2-diacylglycerol. UDP-glucose + 1,2-Diacyl-sn-glycerol <=> UDP + 3-D-Glucosyl-1,2-diacylglycerol (R02689, EC 2.4.1.315). Catalysed by processive 1,2-diacylglycerol beta-glucosyltransferase: RSJ16_00340, RSJ16_13250.
* 3-D-Glucosyl-1,2-diacylglycerol <=> Diglucosyldiacylglycerol. 3-D-Glucosyl-1,2-diacylglycerol + UDP-glucose <=> Diglucosyldiacylglycerol + UDP (R04377, EC 2.4.1.315). Catalysed by processive 1,2-diacylglycerol beta-glucosyltransferase: RSJ16_00340, RSJ16_13250.
* [Glycine cleavage system H]-N6-octanoyl-L-lysine <=> Dihydrolipoylprotein (R12691). Catalysed by lipoyl synthase: RSJ16_15690.
* N-Acetyl-D-glucosamine 6-phosphate <=> D-Glucosamine 6-phosphate. N-Acetyl-D-glucosamine 6-phosphate + H2O <=> D-Glucosamine 6-phosphate + Acetate (R02059, EC 3.5.1.25). Catalysed by N-acetylglucosamine-6-phosphate deacetylase: RSJ16_02735.
* N-Acetyl-D-glucosamine 6-phosphate <=> N-Acetyl-D-mannosamine 6-phosphate (R02087, EC 5.1.3.9). Catalysed by N-acylglucosamine-6-phosphate 2-epimerase: RSJ16_02330.
* Ethylene glycol <=> Glycolaldehyde. Ethylene glycol + NAD+ <=> Glycolaldehyde + NADH + H+ (R01781, EC 1.1.1.77). Catalysed by lactaldehyde reductase: RSJ16_09015.
* Lactosylceramide <=> Globotriaosylceramide. H2O + Globotriaosylceramide <=> D-Galactose + Lactosylceramide (R05961, EC 3.2.1.22). Catalysed by alpha-galactosidase: RSJ16_05480.
* CDP-diacylglycerol <=> Phosphatidylglycerophosphate. CDP-diacylglycerol + sn-Glycerol 3-phosphate <=> CMP + Phosphatidylglycerophosphate (R01801, EC 2.7.8.5). Catalysed by CDP-diacylglycerol---glycerol-3-phosphate 3-phosphatidyltransferase: RSJ16_04390.
* D-Glucose 6-phosphate <=> D-Glucose. ATP + D-Glucose <=> ADP + D-Glucose 6-phosphate (R00299, EC 2.7.1.2). Catalysed by glucokinase: RSJ16_15170.
* D-Glucose 6-phosphate <=> D-Fructose 6-phosphate (R00771, EC 5.3.1.9). Catalysed by glucose-6-phosphate isomerase: RSJ16_01845.
* Cys-Gly <=> Glycine + L-Cysteine. Cys-Gly + H2O <=> L-Cysteine + Glycine (R00899, EC 3.4.13.-). Catalysed by dipeptidase D: RSJ16_15815.
* R-S-Cysteinylglycine <=> S-Substituted L-cysteine. R-S-Cysteinylglycine + H2O <=> S-Substituted L-cysteine + Glycine (R04951, EC 3.4.13.-). Catalysed by dipeptidase D: RSJ16_15815.
* Glutathione disulfide <=> Glutathione. Hydrogen peroxide + 2 Glutathione <=> Glutathione disulfide + 2 H2O (R00274, EC 1.11.1.9). Catalysed by glutathione peroxidase: RSJ16_09230.
* L-Fucose <=> L-Fuculose (R03163, EC 5.3.1.25, 5.3.1.3). Catalysed by L-fucose/D-arabinose isomerase: RSJ16_09025.
* L-Fuculose 1-phosphate <=> Glycerone phosphate. L-Fuculose 1-phosphate <=> Glycerone phosphate + (S)-Lactaldehyde (R02262, EC 4.1.2.17). Catalysed by L-fuculose-phosphate aldolase: RSJ16_09040.
* Nitroalkane <=> Nitrite. Ethylnitronate + Oxygen + Reduced FMN <=> Acetaldehyde + Nitrite + FMN + H2O (R00025, EC 1.13.12.16). Catalysed by nitronate monooxygenase: RSJ16_07925.
* Peptide <=> L-Proline. Peptide + H2O <=> L-Proline + Peptide (R00135, EC 3.4.11.5). Catalysed by proline iminopeptidase: RSJ16_09605, RSJ16_11710, RSJ16_13705.
* L-Asparagine <=> L-Aspartate. ATP + L-Aspartate + Ammonia <=> AMP + Diphosphate + L-Asparagine (R00483, EC 6.3.1.1). Catalysed by aspartate--ammonia ligase: RSJ16_15195.
* L-Asparagine <=> L-Aspartate. L-Asparagine + H2O <=> L-Aspartate + Ammonia (R00485, EC 3.5.1.1). Catalysed by L-asparaginase: RSJ16_15650.
* L-Asparagine <=> L-Aspartate. ATP + L-Aspartate + L-Glutamine + H2O <=> AMP + Diphosphate + L-Asparagine + L-Glutamate (R00578, EC 6.3.5.4). Catalysed by asparagine synthase (glutamine-hydrolysing): RSJ16_07195.
* Ethanol <=> Acetaldehyde. Ethanol + NAD+ <=> Acetaldehyde + NADH + H+ (R00754, EC 1.1.1.1). Catalysed by S-(hydroxymethyl)glutathione dehydrogenase / alcohol dehydrogenase: RSJ16_09920; acetaldehyde dehydrogenase / alcohol dehydrogenase: RSJ16_16125; alcohol dehydrogenase: RSJ16_11105.
* D-Ribose <=> D-Ribose 5-phosphate. ATP + D-Ribose <=> ADP + D-Ribose 5-phosphate (R01051, EC 2.7.1.15). Catalysed by ribokinase: RSJ16_08635, RSJ16_10250.
* ADP-ribose <=> D-Ribose 5-phosphate. ADP-ribose + H2O <=> AMP + D-Ribose 5-phosphate (R01054, EC 3.6.1.13, 3.6.1.-). Catalysed by ADP-ribose diphosphatase: RSJ16_07915, RSJ16_14470.
* Histamine <=> L-Histidine. L-Histidine <=> Histamine + CO2 (R01167, EC 4.1.1.22). Catalysed by histidine decarboxylase: RSJ16_02400.
* Butanal <=> Butanoyl-CoA. Butanal + CoA + NAD+ <=> Butanoyl-CoA + NADH + H+ (R01172, EC 1.2.1.10). Catalysed by acetaldehyde dehydrogenase / alcohol dehydrogenase: RSJ16_16125.
* Butanoylphosphate <=> Butanoyl-CoA. Butanoyl-CoA + Orthophosphate <=> CoA + Butanoylphosphate (R01174, EC 2.3.1.19). Catalysed by phosphate butyryltransferase: RSJ16_16925.
* 2-Oxosuccinamate <=> Oxaloacetate. 2-Oxosuccinamate + H2O <=> Oxaloacetate + Ammonia (R00348, EC 3.5.1.3). Catalysed by omega-amidase: RSJ16_06480.
* 5-Methylcytosine <=> Thymine. 5-Methylcytosine + H2O <=> Thymine + Ammonia (R01411, EC 3.5.4.1). Catalysed by cytosine/creatinine deaminase: RSJ16_06110, RSJ16_10660.
* Cob(I)alamin <=> Cobamide coenzyme. ATP + Cob(I)alamin <=> Triphosphate + Cobamide coenzyme (R01492, EC 2.5.1.17). Catalysed by cob(I)alamin adenosyltransferase: RSJ16_12720.
* Deoxycytidine <=> dCMP. dCMP + H2O <=> Deoxycytidine + Orthophosphate (R01664, EC 3.1.3.5). Catalysed by 5'/3'-nucleotidase: RSJ16_10695.
* Deoxycytidine <=> dCMP. ATP + Deoxycytidine <=> ADP + dCMP (R01666, EC 2.7.1.74). Catalysed by deoxyadenosine/deoxycytidine kinase: RSJ16_16670.
* Butanoylphosphate <=> Butanoic acid. ATP + Butanoic acid <=> ADP + Butanoylphosphate (R01688, EC 2.7.2.7). Catalysed by butyrate kinase: RSJ16_14230, RSJ16_16920.
* (R)-S-Lactoylglutathione <=> (R)-Lactate. (R)-S-Lactoylglutathione + H2O <=> Glutathione + (R)-Lactate (R01736, EC 3.1.2.6). Catalysed by hydroxyacylglutathione hydrolase: RSJ16_15395.
* Imidazole-4-acetaldehyde <=> Imidazole-4-acetate. Imidazole-4-acetaldehyde + NAD+ + H2O <=> Imidazole-4-acetate + NADH + H+ (R04065, EC 1.2.1.3). Catalysed by aldehyde dehydrogenase (NAD+): RSJ16_04475.
* Propane-1,2-diol <=> (S)-Lactaldehyde. Propane-1,2-diol + NAD+ <=> (S)-Lactaldehyde + NADH + H+ (R02257, EC 1.1.1.77). Catalysed by lactaldehyde reductase: RSJ16_09015.
* (S)-Lactaldehyde <=> Methylglyoxal. (S)-Lactaldehyde + NAD+ <=> Methylglyoxal + NADH + H+ (R10715, EC 1.1.1.6). Catalysed by glycerol dehydrogenase: gldA.
* Nicotinamide-beta-riboside <=> Nicotinamide. Nicotinamide-beta-riboside + Orthophosphate <=> Nicotinamide + alpha-D-Ribose 1-phosphate (R02294, EC 2.4.2.1). Catalysed by purine-nucleoside phosphorylase: RSJ16_10535, RSJ16_14450; purine-nucleoside phosphorylase: RSJ16_04505, RSJ16_09515.
* Nicotinamide-beta-riboside <=> Nicotinamide D-ribonucleotide. Nicotinamide D-ribonucleotide + H2O <=> Nicotinamide-beta-riboside + Orthophosphate (R02323, EC 3.1.3.5). Catalysed by 5'/3'-nucleotidase: RSJ16_10695.
* Nicotinamide D-ribonucleotide <=> NAD+. ATP + Nicotinamide D-ribonucleotide <=> Diphosphate + NAD+ (R00137, EC 2.7.7.18). Catalysed by nicotinate-nucleotide adenylyltransferase: RSJ16_03190.
* L-Rhamnulose <=> L-Rhamnulose 1-phosphate. ATP + L-Rhamnulose <=> ADP + L-Rhamnulose 1-phosphate (R03014, EC 2.7.1.5). Catalysed by rhamnulokinase: RSJ16_09030.
* Deoxycytidine <=> Deoxyuridine. Deoxycytidine + H2O <=> Deoxyuridine + Ammonia (R02485, EC 3.5.4.5). Catalysed by cytidine deaminase: RSJ16_03660.
* Deoxyuridine <=> dUMP. ATP + Deoxyuridine <=> ADP + dUMP (R02099, EC 2.7.1.21). Catalysed by thymidine kinase: RSJ16_01385.
* Deoxyuridine <=> dUMP. dUMP + H2O <=> Deoxyuridine + Orthophosphate (R02102, EC 3.1.3.5). Catalysed by 5'/3'-nucleotidase: RSJ16_10695.
* Deoxyuridine <=> Uracil. Deoxyuridine + Orthophosphate <=> Uracil + 2-Deoxy-D-ribose 1-phosphate (R02484, EC 2.4.2.2, 2.4.2.1). Catalysed by pyrimidine-nucleoside phosphorylase: deoA; purine-nucleoside phosphorylase: RSJ16_10535, RSJ16_14450; purine-nucleoside phosphorylase: RSJ16_04505, RSJ16_09515.
* (R)-S-Lactoylglutathione <=> Methylglyoxal. (R)-S-Lactoylglutathione <=> Glutathione + Methylglyoxal (R02530, EC 4.4.1.5). Catalysed by lactoylglutathione lyase: RSJ16_02265, RSJ16_12585.
* beta-D-Fructose 6-phosphate <=> alpha-D-Glucose 6-phosphate. alpha-D-Glucose 6-phosphate <=> beta-D-Fructose 6-phosphate (R02740, EC 5.3.1.9). Catalysed by glucose-6-phosphate isomerase: RSJ16_01845.
* 2-Deoxy-D-ribose 1-phosphate <=> 2-Deoxy-D-ribose 5-phosphate (R02749, EC 5.4.2.7). Catalysed by phosphopentomutase: RSJ16_14455.
* 2-Deoxy-D-ribose 5-phosphate <=> D-Glyceraldehyde 3-phosphate. 2-Deoxy-D-ribose 5-phosphate <=> D-Glyceraldehyde 3-phosphate + Acetaldehyde (R01066, EC 4.1.2.4). Catalysed by deoxyribose-phosphate aldolase: RSJ16_10540, RSJ16_15085.
* 2-Deoxy-D-ribose 5-phosphate <=> Deoxyribose. 2-Deoxy-D-ribose 5-phosphate + ADP <=> Deoxyribose + ATP (R02750, EC 2.7.1.15). Catalysed by ribokinase: RSJ16_08635, RSJ16_10250.
* 3-Oxoacyl-[acyl-carrier protein] <=> (3R)-3-Hydroxyacyl-[acyl-carrier protein]. (3R)-3-Hydroxyacyl-[acyl-carrier protein] + NADP+ <=> 3-Oxoacyl-[acyl-carrier protein] + NADPH + H+ (R02767, EC 1.1.1.100). Catalysed by 3-oxoacyl-[acyl-carrier protein] reductase: RSJ16_10600, RSJ16_11245, RSJ16_11610, RSJ16_14615.
* (3R)-3-Hydroxyacyl-[acyl-carrier protein] <=> trans-2,3-Dehydroacyl-[acyl-carrier protein]. (3R)-3-Hydroxyacyl-[acyl-carrier protein] <=> trans-2,3-Dehydroacyl-[acyl-carrier protein] + H2O (R10208, EC 4.2.1.59). Catalysed by 3-hydroxyacyl-[acyl-carrier-protein] dehydratase: RSJ16_16850.
* UDP-N-acetylmuramoyl-L-alanine <=> UDP-N-acetylmuramoyl-L-alanyl-D-glutamate. ATP + UDP-N-acetylmuramoyl-L-alanine + D-Glutamate <=> ADP + Orthophosphate + UDP-N-acetylmuramoyl-L-alanyl-D-glutamate (R02783, EC 6.3.2.9). Catalysed by UDP-N-acetylmuramoylalanine--D-glutamate ligase: RSJ16_15015.
* UDP-N-acetylmuramoyl-L-alanyl-gamma-D-glutamyl-L-lysine <=> UDPMurNAc(oyl-L-Ala-D-gamma-Glu-L-Lys-D-Ala-D-Ala). ATP + UDP-N-acetylmuramoyl-L-alanyl-gamma-D-glutamyl-L-lysine + D-Alanyl-D-alanine <=> ADP + Orthophosphate + UDPMurNAc(oyl-L-Ala-D-gamma-Glu-L-Lys-D-Ala-D-Ala) (R04573, EC 6.3.2.10). Catalysed by UDP-N-acetylmuramoyl-tripeptide--D-alanyl-D-alanine ligase: RSJ16_15025.
* UDPMurNAc(oyl-L-Ala-D-gamma-Glu-L-Lys-D-Ala-D-Ala) <=> MurAc(oyl-L-Ala-D-gamma-Glu-L-Lys-D-Ala-D-Ala)-diphospho-undecaprenol. UDPMurNAc(oyl-L-Ala-D-gamma-Glu-L-Lys-D-Ala-D-Ala) + di-trans,poly-cis-Undecaprenyl phosphate <=> UMP + MurAc(oyl-L-Ala-D-gamma-Glu-L-Lys-D-Ala-D-Ala)-diphospho-undecaprenol (R05629, EC 2.7.8.13). Catalysed by phospho-N-acetylmuramoyl-pentapeptide-transferase: RSJ16_15020.
* MurAc(oyl-L-Ala-D-gamma-Glu-L-Lys-D-Ala-D-Ala)-diphospho-undecaprenol <=> Undecaprenyl-diphospho-N-acetylmuramoyl-(N-acetylglucosamine)-L-alanyl-gamma-D-glutamyl-L-lysyl-D-alanyl-D-alanine. MurAc(oyl-L-Ala-D-gamma-Glu-L-Lys-D-Ala-D-Ala)-diphospho-undecaprenol + UDP-N-acetyl-alpha-D-glucosamine <=> Undecaprenyl-diphospho-N-acetylmuramoyl-(N-acetylglucosamine)-L-alanyl-gamma-D-glutamyl-L-lysyl-D-alanyl-D-alanine + UDP (R05662, EC 2.4.1.227). Catalysed by UDP-N-acetylglucosamine--N-acetylmuramyl-(pentapeptide) pyrophosphoryl-undecaprenol N-acetylglucosamine transferase: RSJ16_15005.
* Undecaprenyl-diphospho-N-acetylmuramoyl-(N-acetylglucosamine)-L-alanyl-gamma-D-glutamyl-L-lysyl-D-alanyl-D-alanine <=> Undecaprenyl-diphospho-N-acetylmuramoyl-(N-acetylglucosamine)-L-alanyl-D-isoglutaminyl-L-lysyl-D-alanyl-D-alanine. ATP + Undecaprenyl-diphospho-N-acetylmuramoyl-(N-acetylglucosamine)-L-alanyl-gamma-D-glutamyl-L-lysyl-D-alanyl-D-alanine + Ammonia <=> ADP + Orthophosphate + Undecaprenyl-diphospho-N-acetylmuramoyl-(N-acetylglucosamine)-L-alanyl-D-isoglutaminyl-L-lysyl-D-alanyl-D-alanine (R05030, EC 6.3.5.13). Catalysed by lipid II isoglutaminyl synthase (glutamine-hydrolysing): RSJ16_03580; lipid II isoglutaminyl synthase (glutamine-hydrolysing): RSJ16_03585.
* Pantetheine <=> Pantetheine 4'-phosphate. ATP + Pantetheine <=> ADP + Pantetheine 4'-phosphate (R02971, EC 2.7.1.33). Catalysed by type III pantothenate kinase: RSJ16_17135.
* 3-Mercaptolactate <=> Mercaptopyruvate. 3-Mercaptolactate + NAD+ <=> Mercaptopyruvate + NADH + H+ (R03104, EC 1.1.1.27). Catalysed by L-lactate dehydrogenase: RSJ16_02390, RSJ16_10220.
* UDP-N-acetylmuramoyl-L-alanine <=> UDP-N-acetylmuramate. ATP + UDP-N-acetylmuramate + L-Alanine <=> ADP + Orthophosphate + UDP-N-acetylmuramoyl-L-alanine (R03193, EC 6.3.2.8). Catalysed by UDP-N-acetylmuramate--alanine ligase: RSJ16_01210.
* 4-Trimethylammoniobutanal <=> 4-Trimethylammoniobutanoate. 4-Trimethylammoniobutanal + NAD+ + H2O <=> 4-Trimethylammoniobutanoate + NADH + H+ (R03283, EC 1.2.1.3). Catalysed by aldehyde dehydrogenase (NAD+): RSJ16_04475.
* Pseudouridine <=> Pseudouridine 5'-phosphate. ATP + Pseudouridine <=> ADP + Pseudouridine 5'-phosphate (R03315, EC 2.7.1.83). Catalysed by pseudouridine kinase: RSJ16_17220.
* 3'-AMP <=> Adenosine. 3'-AMP + H2O <=> Adenosine + Orthophosphate (R01562, EC 3.1.3.6). Catalysed by 5'/3'-nucleotidase: RSJ16_10695.
* 3'-UMP <=> Uridine. 3'-UMP + H2O <=> Uridine + Orthophosphate (R01877, EC 3.1.3.6). Catalysed by 5'/3'-nucleotidase: RSJ16_10695.
* Carbamate <=> Carbamoyl phosphate. ATP + Carbamate <=> ADP + Carbamoyl phosphate (R01395, EC 2.7.2.2, 6.3.5.5). Catalysed by carbamate kinase: RSJ16_04495; carbamoyl-phosphate synthase large subunit: RSJ16_10010, RSJ16_17265; carbamoyl-phosphate synthase small subunit: RSJ16_17270.
* D-Allose 6-phosphate <=> D-Allulose 6-phosphate (R09030, EC 5.3.1.6). Catalysed by ribose 5-phosphate isomerase B: RSJ16_01415.
* L-Selenocysteine <=> L-Alanine + Hydrogen selenide. L-Selenocysteine + Reduced acceptor <=> Hydrogen selenide + L-Alanine + Acceptor (R03599, EC 4.4.1.16). Catalysed by cysteine desulfurase / selenocysteine lyase: RSJ16_17585.
* Hydrogen selenide <=> Selenophosphoric acid. ATP + Hydrogen selenide + H2O <=> AMP + Selenophosphoric acid + Orthophosphate (R03595, EC 2.7.9.3). Catalysed by selenide, water dikinase: RSJ16_03240.
* Selenophosphoric acid <=> L-Selenocysteinyl-tRNA(Sec). L-Seryl-tRNA(Sec) + Selenophosphoric acid <=> L-Selenocysteinyl-tRNA(Sec) + Orthophosphate (R08219, EC 2.9.1.1). Catalysed by L-seryl-tRNA(Ser) seleniumtransferase: RSJ16_03245.
* Glutaminyl-tRNA <=> L-Glutamine. ATP + L-Glutamine + tRNA(Gln) <=> AMP + Diphosphate + Glutaminyl-tRNA (R03652, EC 6.1.1.18). Catalysed by glutaminyl-tRNA synthetase: RSJ16_11420.
* L-Glutamyl-tRNA(Gln) <=> L-Glutamate. ATP + L-Glutamate + tRNA(Gln) <=> AMP + Diphosphate + L-Glutamyl-tRNA(Gln) (R03651, EC 6.1.1.24). Catalysed by nondiscriminating glutamyl-tRNA synthetase: RSJ16_00670.
* 3'-CMP <=> Cytidine. 3'-CMP + H2O <=> Cytidine + Orthophosphate (R02370, EC 3.1.3.6). Catalysed by 5'/3'-nucleotidase: RSJ16_10695.
* alpha-D-Galactosyl-(1->4)-beta-D-galactosyl-(1->4)-beta-D-glucosyl-(1<->1)-ceramide <=> Lactosylceramide. alpha-D-Galactosyl-(1->4)-beta-D-galactosyl-(1->4)-beta-D-glucosyl-(1<->1)-ceramide + H2O <=> D-Galactose + Lactosylceramide (R03618, EC 3.2.1.22). Catalysed by alpha-galactosidase: RSJ16_05480.
* O-1-Alk-1-enyl-2-acyl-sn-glycero-3-phosphoethanolamine <=> 1-Alkenyl-2-acylglycerol. O-1-Alk-1-enyl-2-acyl-sn-glycero-3-phosphoethanolamine + H2O <=> 1-Alkenyl-2-acylglycerol + Ethanolamine phosphate (R07381, EC 3.1.4.3). Catalysed by phospholipase C: RSJ16_15550.
* GM3 <=> Lactosylceramide. Lactosylceramide + N-Acetylneuraminate <=> GM3 + H2O (R03491, EC 3.2.1.18). Catalysed by sialidase-1: RSJ16_09380.
* 5-Hydroxyindoleacetaldehyde <=> 5-Hydroxyindoleacetate. 5-Hydroxyindoleacetaldehyde + NAD+ + H2O <=> 5-Hydroxyindoleacetate + H+ + NADH (R04903, EC 1.2.1.3). Catalysed by aldehyde dehydrogenase (NAD+): RSJ16_04475.
* L-Selenocystathionine <=> Selenohomocysteine. L-Selenocystathionine + H2O <=> Selenohomocysteine + Ammonia + Pyruvate (R04941, EC 4.4.1.13). Catalysed by cysteine-S-conjugate beta-lyase: RSJ16_04195, RSJ16_10945.
* L-Selenomethionine <=> Methaneselenol. L-Selenomethionine + H2O <=> Methaneselenol + Ammonia + 2-Oxobutanoate (R04770, EC 4.4.1.11). Catalysed by methionine-gamma-lyase: RSJ16_10460, RSJ16_13810.
* L-Selenomethionine <=> Selenomethionyl-tRNA(Met). ATP + L-Selenomethionine + tRNA(Met) <=> AMP + Diphosphate + Selenomethionyl-tRNA(Met) (R04773, EC 6.1.1.10). Catalysed by methionyl-tRNA synthetase: RSJ16_01170, RSJ16_08545.
* Guanosine 3'-phosphate <=> Guanosine. Guanosine 3'-phosphate + H2O <=> Guanosine + Orthophosphate (R02148, EC 3.1.3.6). Catalysed by 5'/3'-nucleotidase: RSJ16_10695.
* trans-3-Chloroacrylic acid <=> trans-3-Chloroallyl aldehyde. trans-3-Chloroallyl aldehyde + H2O <=> trans-3-Chloroacrylic acid + 2 H+ (R05237, EC 1.2.1.3). Catalysed by aldehyde dehydrogenase (NAD+): RSJ16_04475.
* trans-3-Chloroallyl aldehyde <=> trans-3-Chloro-2-propene-1-ol. trans-3-Chloro-2-propene-1-ol + NAD+ <=> trans-3-Chloroallyl aldehyde + NADH + H+ (R05233, EC 1.1.1.1). Catalysed by S-(hydroxymethyl)glutathione dehydrogenase / alcohol dehydrogenase: RSJ16_09920; acetaldehyde dehydrogenase / alcohol dehydrogenase: RSJ16_16125; alcohol dehydrogenase: RSJ16_11105.
* cis-3-Chloroacrylic acid <=> cis-3-Chloroallyl aldehyde. cis-3-Chloroallyl aldehyde + H2O <=> cis-3-Chloroacrylic acid + 2 H+ (R05238, EC 1.2.1.3). Catalysed by aldehyde dehydrogenase (NAD+): RSJ16_04475.
* cis-3-Chloroallyl aldehyde <=> cis-3-Chloro-2-propene-1-ol. cis-3-Chloro-2-propene-1-ol + NAD+ <=> cis-3-Chloroallyl aldehyde + NADH + H+ (R05234, EC 1.1.1.1). Catalysed by S-(hydroxymethyl)glutathione dehydrogenase / alcohol dehydrogenase: RSJ16_09920; acetaldehyde dehydrogenase / alcohol dehydrogenase: RSJ16_16125; alcohol dehydrogenase: RSJ16_11105.
* Chloroacetic acid <=> Chloroacetaldehyde. Chloroacetaldehyde + NAD+ + H2O <=> Chloroacetic acid + NADH + H+ (R05286, EC 1.2.1.3). Catalysed by aldehyde dehydrogenase (NAD+): RSJ16_04475.
* Chloroacetic acid <=> Glycolate. Chloroacetic acid + H2O <=> Glycolate + Hydrochloric acid (R05287, EC 3.8.1.2). Catalysed by 2-haloacid dehalogenase: RSJ16_03385.
* Cobalt-precorrin 3 <=> Cobalt-precorrin 4. Cobalt-precorrin 3 + S-Adenosyl-L-methionine <=> Cobalt-precorrin 4 + S-Adenosyl-L-homocysteine (R05809, EC 2.1.1.131). Catalysed by precorrin-3B C17-methyltransferase / cobalt-factor III methyltransferase: RSJ16_16250.
* N-Acetyl-D-galactosamine <=> N-Acetyl-D-galactosamine 6-phosphate. N-Acetyl-D-galactosamine + Protein N(pi)-phospho-L-histidine <=> N-Acetyl-D-galactosamine 6-phosphate + Protein histidine (R08366, EC 2.7.1.-). Catalysed by N-acetylgalactosamine PTS system EIIB component: RSJ16_15165; N-acetylgalactosamine PTS system EIIC component: RSJ16_15160.
* Maltose 6'-phosphate <=> Maltose. Maltose 6'-phosphate + H2O <=> Maltose + Orthophosphate (R10486, EC 3.1.3.90). Catalysed by maltose 6'-phosphate phosphatase: RSJ16_06585.
* Propane-1,2-diol <=> Hydroxyacetone. Propane-1,2-diol + NAD+ <=> Hydroxyacetone + NADH + H+ (R10717, EC 1.1.1.6). Catalysed by glycerol dehydrogenase: gldA.
* (S)-2-Aminobutanoate <=> 2-Oxobutanoate. (S)-2-Aminobutanoate + 2-Oxoglutarate <=> 2-Oxobutanoate + L-Glutamate (R10991, EC 2.6.1.42). Catalysed by branched-chain amino acid aminotransferase: RSJ16_13840.
* Acyl-[acyl-carrier protein] <=> Acyl phosphate. Acyl-[acyl-carrier protein] + Orthophosphate <=> Acyl phosphate + Acyl-carrier protein (R12240, EC 2.3.1.274). Catalysed by phosphate acyltransferase: RSJ16_14635.
* Acyl-[acyl-carrier protein] + Malonyl-[acyl-carrier protein] <=> 3-Oxoacyl-[acyl-carrier protein] + CO2 + Acyl-carrier protein (R02768, EC 2.3.1.179). Catalysed by 3-oxoacyl-[acyl-carrier-protein] synthase II: RSJ16_14605.

## Other genes on the map
* RSJ16_01435: ATP synthase F0 subunit A [K02108]
* RSJ16_01445: ATP synthase F0 subunit B [K02109]
* RSJ16_01455: F0F1 ATP synthase subunit alpha [K02111; EC 7.1.2.2, 7.2.2.1]
* RSJ16_01465: F0F1 ATP synthase subunit beta [K02112; EC 7.1.2.2, 7.2.2.1]
* RSJ16_01460: ATP synthase F1 subunit gamma [K02115]
* RSJ16_09035: fucose isomerase [K02431; EC 5.1.3.29]
* RSJ16_02740: glucosamine-6-phosphate deaminase [K02564; EC 3.5.99.6]
* RSJ16_07860: hypothetical protein [K05366; EC 2.4.99.28, 3.4.16.4]
* RSJ16_15580: penicillin-binding protein [K05366; EC 2.4.99.28, 3.4.16.4]
* RSJ16_03090: penicillin-binding protein [K05515; EC 3.4.16.4]
* RSJ16_03230: hypothetical protein [K07258; EC 3.4.16.4]
* RSJ16_04065: D-alanyl-D-alanine carboxypeptidase [K07258; EC 3.4.16.4]
* RSJ16_13025: D-alanyl-D-alanine carboxypeptidase [K07258; EC 3.4.16.4]
* RSJ16_01130: hypothetical protein [K07260; EC 3.4.17.14]
* RSJ16_13665: D-alanyl-D-alanine carboxypeptidase [K07260; EC 3.4.17.14]
* RSJ16_15030: stage V sporulation protein D [K08384]

## Modules complete in this genome
* Cysteine biosynthesis, serine => cysteine (M00021)
* Polyamine biosynthesis, arginine => agmatine => putrescine => spermidine (M00133)
* C1-unit interconversion, prokaryotes (M00140)
* Histidine degradation, histidine => N-formiminoglutamate => glutamate (M00045)
* Glycolysis, core module involving three-carbon compounds (M00002)
* Gluconeogenesis, oxaloacetate => fructose-6P (M00003)
* PRPP biosynthesis, ribose-5P => PRPP (M00005)
* Glycolysis (Embden-Meyerhof pathway), glucose => pyruvate (M00001)
* Pentose phosphate pathway, non-oxidative phase, fructose-6P => ribose-5P (M00007)
* Coenzyme A biosynthesis, pantothenate => CoA (M00120)
* Cobalamin biosynthesis, cobyrinate a,c-diamide => cobalamin (M00122)
* Biotin biosynthesis, pimeloyl-ACP/CoA => biotin (M00123)
* UDP-Glc biosynthesis, Glc => UDP-Glc (M00549)
* Galactose degradation, Leloir pathway, galactose => alpha-D-glucose-1P (M00632)
* UDP-Gal biosynthesis, Gal => UDP-Gal (M00554)
* F-type ATPase, prokaryotes and chloroplasts (M00157)
* Biotin biosynthesis, BioW pathway, pimelate => pimeloyl-CoA => biotin (M00577)
* Phosphate acetyltransferase-acetate kinase pathway, acetyl-CoA => acetate (M00579)
* Fatty acid biosynthesis, elongation (M00083)
* Pyruvate oxidation, pyruvate => acetyl-CoA (M00307)
* Glycogen biosynthesis, glucose-1P => glycogen/starch (M00854)
* UDP-GlcNAc biosynthesis, prokaryotes, Fru-6P => UDP-GlcNAc (M00909)
* Thiamine salvage pathway, HMP/HET => TMP (M00899)
* Cobalamin biosynthesis, anaerobic, uroporphyrinogen III => sirohydrochlorin => cobyrinate a,c-diamide (M00924)
* UDP-MurNAc biosynthesis, Fru-6P => UDP-MurNAc (M00995)
* UDP-GalNAcA biosynthesis, UDP-GlcNAc => UDP-GalNAcA (M01036)
* UDP-ManNAcA biosynthesis, UDP-GlcNAc => UDP-ManNAcA (M01014)
* Sulfur reduction, sulfur => sulfide (M00986)
